Metabolic pathways - Crassaminicella thermophila (part 2 of 5)
KEGG pathway crs01100
Organism: Crassaminicella thermophila (Prokaryotes > Bacteria > Clostridia > Crassaminicella)
The steps and any description are KEGG's general ones. This genome's genes are matched to them by orthology.

[Pentose phosphate pathway, non-oxidative phase, fructose-6P => ribose-5P (module M00007, complete in this genome)]
2. D-Erythrose 4-phosphate + D-Fructose 6-phosphate <=> Sedoheptulose 7-phosphate + D-Glyceraldehyde 3-phosphate. Sedoheptulose 7-phosphate + D-Glyceraldehyde 3-phosphate <=> D-Erythrose 4-phosphate + D-Fructose 6-phosphate (R08575, EC 2.2.1.2). Catalysed by transaldolase: fsa (FQB35_13730).
3. Sedoheptulose 7-phosphate + D-Glyceraldehyde 3-phosphate <=> D-Ribose 5-phosphate + D-Xylulose 5-phosphate (R01641, EC 2.2.1.1). Catalysed by transketolase: FQB35_03190, FQB35_03195.
4. D-Xylulose 5-phosphate <=> D-Ribulose 5-phosphate. D-Ribulose 5-phosphate <=> D-Xylulose 5-phosphate (R01529, EC 5.1.3.1). Catalysed by ribulose-phosphate 3-epimerase: FQB35_06250.
5. D-Ribulose 5-phosphate <=> D-Ribose 5-phosphate. D-Ribose 5-phosphate <=> D-Ribulose 5-phosphate (R01056, EC 5.3.1.6). Catalysed by ribose 5-phosphate isomerase B: rpiB (FQB35_13670).

[Coenzyme A biosynthesis, pantothenate => CoA (module M00120, complete in this genome)]
1. Pantothenate <=> D-4'-Phosphopantothenate. ATP + Pantothenate <=> ADP + D-4'-Phosphopantothenate (R03018, EC 2.7.1.33). Catalysed by type III pantothenate kinase: FQB35_01295.
2. D-4'-Phosphopantothenate <=> (R)-4'-Phosphopantothenoyl-L-cysteine. CTP + D-4'-Phosphopantothenate + L-Cysteine <=> CMP + Diphosphate + (R)-4'-Phosphopantothenoyl-L-cysteine (R04231, EC 6.3.2.5). Catalysed by phosphopantothenoylcysteine decarboxylase / phosphopantothenate---cysteine ligase: coaBC (FQB35_06200).
3. (R)-4'-Phosphopantothenoyl-L-cysteine <=> Pantetheine 4'-phosphate. (R)-4'-Phosphopantothenoyl-L-cysteine <=> Pantetheine 4'-phosphate + CO2 (R03269, EC 4.1.1.36). Catalysed by phosphopantothenoylcysteine decarboxylase / phosphopantothenate---cysteine ligase: coaBC.
4. Pantetheine 4'-phosphate <=> Dephospho-CoA. ATP + Pantetheine 4'-phosphate <=> Diphosphate + Dephospho-CoA (R03035, EC 2.7.7.3). Catalysed by pantetheine-phosphate adenylyltransferase: coaD (FQB35_06290).
5. Dephospho-CoA <=> CoA. ATP + Dephospho-CoA <=> ADP + CoA (R00130, EC 2.7.1.24). Catalysed by dephospho-CoA kinase: FQB35_08025.

[Biotin biosynthesis, pimeloyl-ACP/CoA => biotin (module M00123, complete in this genome)]
1. Pimeloyl-[acyl-carrier protein] <=> 8-Amino-7-oxononanoate. Pimeloyl-[acyl-carrier protein] + L-Alanine <=> 8-Amino-7-oxononanoate + Acyl-carrier protein + CO2 (R10124, EC 2.3.1.47). Catalysed by 8-amino-7-oxononanoate synthase: bioF (FQB35_11005).
2. New starting compound: Pimeloyl-CoA <=> 8-Amino-7-oxononanoate. Pimeloyl-CoA + L-Alanine <=> 8-Amino-7-oxononanoate + CoA + CO2 (R03210, EC 2.3.1.47). Catalysed by 8-amino-7-oxononanoate synthase: bioF.
3. 8-Amino-7-oxononanoate <=> 7,8-Diaminononanoate. S-Adenosyl-L-methionine + 8-Amino-7-oxononanoate <=> S-Adenosyl-4-methylthio-2-oxobutanoate + 7,8-Diaminononanoate (R03231, EC 2.6.1.62). Catalysed by adenosylmethionine---8-amino-7-oxononanoate aminotransferase: bioA (FQB35_02675).
4. 7,8-Diaminononanoate <=> Dethiobiotin. ATP + 7,8-Diaminononanoate + CO2 <=> ADP + Orthophosphate + Dethiobiotin (R03182, EC 6.3.3.3). Catalysed by dethiobiotin synthetase: bioD (FQB35_02680).
5. Dethiobiotin <=> Biotin. Dethiobiotin + Sulfur donor + 2 S-Adenosyl-L-methionine + 2 e- + 2 H+ <=> Biotin + 2 L-Methionine + 2 5'-Deoxyadenosine (R01078, EC 2.8.1.6). Catalysed by biotin synthase: bioB (FQB35_00870), hydE (FQB35_03930).

[Polyamine biosynthesis, arginine => agmatine => putrescine => spermidine (module M00133, complete in this genome)]
1. L-Arginine <=> Agmatine. L-Arginine <=> Agmatine + CO2 (R00566, EC 4.1.1.19). Catalysed by arginine decarboxylase: FQB35_10870.
2. Agmatine <=> Putrescine. Agmatine + H2O <=> Putrescine + Urea (R01157, EC 3.5.3.11). Catalysed by agmatinase: speB (FQB35_10860).
3. New starting compound: S-Adenosyl-L-methionine <=> S-Adenosylmethioninamine. S-Adenosyl-L-methionine + H+ <=> S-Adenosylmethioninamine + CO2 (R00178, EC 4.1.1.50). Catalysed by S-adenosylmethionine decarboxylase: speD (FQB35_08580).
4. S-Adenosylmethioninamine + Putrescine <=> Spermidine. S-Adenosylmethioninamine + Putrescine <=> 5'-Methylthioadenosine + Spermidine (R01920, EC 2.5.1.16). Catalysed by spermidine synthase: speE (FQB35_10865).

[C1-unit interconversion, prokaryotes (module M00140, complete in this genome)]
1. Tetrahydrofolate <=> 5,10-Methylenetetrahydrofolate. 5,10-Methylenetetrahydrofolate + Glycine + H2O <=> Tetrahydrofolate + L-Serine (R00945, EC 2.1.2.1). Catalysed by glycine hydroxymethyltransferase: FQB35_06675.
2. 5,10-Methylenetetrahydrofolate <=> 5,10-Methenyltetrahydrofolate. 5,10-Methylenetetrahydrofolate + NADP+ <=> 5,10-Methenyltetrahydrofolate + NADPH (R01220, EC 1.5.1.5). Catalysed by methylenetetrahydrofolate dehydrogenase (NADP+) / methenyltetrahydrofolate cyclohydrolase: folD (FQB35_07060).
3. 5,10-Methenyltetrahydrofolate <=> 10-Formyltetrahydrofolate. 5,10-Methenyltetrahydrofolate + H2O <=> 10-Formyltetrahydrofolate + H+ (R01655, EC 3.5.4.9). Catalysed by methylenetetrahydrofolate dehydrogenase (NADP+) / methenyltetrahydrofolate cyclohydrolase: folD; methenyltetrahydrofolate cyclohydrolase: FQB35_12560.
4. 10-Formyltetrahydrofolate <=> Tetrahydrofolate. Tetrahydrofolate + Formate + ATP <=> ADP + Orthophosphate + 10-Formyltetrahydrofolate (R00943, EC 6.3.4.3). Catalysed by formate--tetrahydrofolate ligase: FQB35_12580.

[Histidine degradation, histidine => N-formiminoglutamate => glutamate (module M00045, complete in this genome)]
1. L-Histidine <=> Urocanate. L-Histidine <=> Urocanate + Ammonia (R01168, EC 4.3.1.3). Catalysed by histidine ammonia-lyase: hutH (FQB35_01075), hutH (FQB35_12595).
2. Urocanate <=> 4-Imidazolone-5-propanoate. 4-Imidazolone-5-propanoate <=> Urocanate + H2O (R02914, EC 4.2.1.49). Catalysed by urocanate hydratase: FQB35_01055, FQB35_12575.
3. 4-Imidazolone-5-propanoate <=> N-Formimino-L-glutamate. 4-Imidazolone-5-propanoate + H2O <=> N-Formimino-L-glutamate (R02288, EC 3.5.2.7). Catalysed by imidazolonepropionase: FQB35_01060, FQB35_12565.
4. N-Formimino-L-glutamate <=> N-Formyl-L-glutamate. Reaction R02286. No gene is listed for this step.
5. N-Formyl-L-glutamate <=> L-Glutamate. Reaction R00525. No gene is listed for this step.
* Alternative to steps 4-5: N-Formimino-L-glutamate <=> L-Glutamate. 5-Formiminotetrahydrofolate + L-Glutamate <=> Tetrahydrofolate + N-Formimino-L-glutamate (R02287, EC 2.1.2.5). Catalysed by glutamate formiminotransferase / 5-formyltetrahydrofolate cyclo-ligase: ftcD (FQB35_01070), ftcD (FQB35_12570), ftcD (FQB35_13075).

[Glycine cleavage system (module M00621, complete in this genome)]
1. Glycine + Lipoylprotein <=> [Protein]-S8-aminomethyldihydrolipoyllysine + CO2 (R03425, EC 1.4.4.2). Catalysed by glycine cleavage system P protein (glycine dehydrogenase) subunit 1: FQB35_05345, FQB35_14900; glycine cleavage system P protein (glycine dehydrogenase) subunit 2: FQB35_05350, FQB35_14895.
2. [Protein]-S8-aminomethyldihydrolipoyllysine + Tetrahydrofolate <=> Dihydrolipoylprotein + 5,10-Methylenetetrahydrofolate + Ammonia (R04125, EC 2.1.2.10). Catalysed by glycine cleavage system T protein (aminomethyltransferase): gcvT (FQB35_14910).
3. Dihydrolipoylprotein <=> Lipoylprotein. Dihydrolipoylprotein + NAD+ <=> Lipoylprotein + NADH + H+ (R03815, EC 1.8.1.4). Catalysed by dihydrolipoyl dehydrogenase: lpdA (FQB35_02735), FQB35_12375.
4. From the substrate of step 2: Glycine + Tetrahydrofolate <=> Ammonia + 5,10-Methylenetetrahydrofolate. Glycine + Tetrahydrofolate + NAD+ <=> 5,10-Methylenetetrahydrofolate + Ammonia + CO2 + NADH + H+ (R01221, EC 1.4.1.27). Catalysed by glycine cleavage system P protein (glycine dehydrogenase) subunit 1: FQB35_05345, FQB35_14900; glycine cleavage system P protein (glycine dehydrogenase) subunit 2: FQB35_05350, FQB35_14895; dihydrolipoyl dehydrogenase: lpdA, FQB35_12375; glycine cleavage system T protein (aminomethyltransferase): gcvT; glycine cleavage system H protein: gcvH (FQB35_14905).

[Leucine biosynthesis, 2-oxoisovalerate => 2-oxoisocaproate (module M00432, complete in this genome)]
1. 3-Methyl-2-oxobutanoic acid + Acetyl-CoA <=> alpha-Isopropylmalate. alpha-Isopropylmalate + CoA <=> Acetyl-CoA + 3-Methyl-2-oxobutanoic acid + H2O (R01213, EC 2.3.3.13). Catalysed by 2-isopropylmalate synthase: FQB35_04220, FQB35_14955.
2. alpha-Isopropylmalate => (2R,3S)-3-Isopropylmalate. alpha-Isopropylmalate <=> 2-Isopropylmaleate + H2O (R03968, EC 4.2.1.33). Catalysed by 3-isopropylmalate/(R)-2-methylmalate dehydratase large subunit: leuC (FQB35_04225); 3-isopropylmalate/(R)-2-methylmalate dehydratase small subunit: leuD (FQB35_04230). Then: (2R,3S)-3-Isopropylmalate <=> 2-Isopropylmaleate + H2O (R04001, EC 4.2.1.33). Catalysed by 3-isopropylmalate/(R)-2-methylmalate dehydratase large subunit: leuC; 3-isopropylmalate/(R)-2-methylmalate dehydratase small subunit: leuD.
3. (2R,3S)-3-Isopropylmalate <=> 4-Methyl-2-oxopentanoate. (2R,3S)-3-Isopropylmalate + NAD+ <=> (2S)-2-Isopropyl-3-oxosuccinate + NADH + H+ (R04426, EC 1.1.1.85). Catalysed by 3-isopropylmalate dehydrogenase: leuB (FQB35_04235). Then: 4-Methyl-2-oxopentanoate + CO2 <=> (2S)-2-Isopropyl-3-oxosuccinate (R01652). Non-enzymatic.

[Pyruvate oxidation, pyruvate => acetyl-CoA (module M00307, complete in this genome)]
1. Pyruvate + Thiamin diphosphate => 2-(alpha-Hydroxyethyl)thiamine diphosphate. Pyruvate + Thiamin diphosphate <=> 2-(alpha-Hydroxyethyl)thiamine diphosphate + CO2 (R00014, EC 2.2.1.6). Catalysed by acetolactate synthase I/II/III large subunit: ilvB; acetolactate synthase I/III small subunit: FQB35_04205, ilvN.
2. 2-(alpha-Hydroxyethyl)thiamine diphosphate + Enzyme N6-(lipoyl)lysine => [Dihydrolipoyllysine-residue acetyltransferase] S-acetyldihydrolipoyllysine + Thiamin diphosphate. Reaction R03270. No gene is listed for this step.
3. [Dihydrolipoyllysine-residue acetyltransferase] S-acetyldihydrolipoyllysine => Acetyl-CoA + Enzyme N6-(dihydrolipoyl)lysine. Reaction R02569. No gene is listed for this step.
* Alternative to steps 1-3: Pyruvate <=> Acetyl-CoA. Pyruvate + CoA + NAD+ <=> Acetyl-CoA + CO2 + NADH + H+ (R00209, EC 1.2.1.104). Catalysed by dihydrolipoyl dehydrogenase: lpdA, FQB35_12375. Alternatively: 2 Reduced ferredoxin + Acetyl-CoA + CO2 + 2 H+ <=> 2 Oxidized ferredoxin + Pyruvate + CoA (R01196, EC 1.2.7.1, 1.2.7.11). Catalysed by 2-oxoglutarate/2-oxoacid ferredoxin oxidoreductase subunit alpha: FQB35_07255, vorB (FQB35_12935); 2-oxoglutarate/2-oxoacid ferredoxin oxidoreductase subunit beta: FQB35_07250, FQB35_12930; pyruvate-ferredoxin/flavodoxin oxidoreductase: nifJ (FQB35_00095), nifJ (FQB35_14655). Alternatively: Pyruvate + CoA + Oxidized flavodoxin <=> Acetyl-CoA + CO2 + Reduced flavodoxin (R10866, EC 1.2.8.1). Catalysed by pyruvate-ferredoxin/flavodoxin oxidoreductase: nifJ.
4. Enzyme N6-(dihydrolipoyl)lysine <=> Enzyme N6-(lipoyl)lysine. Enzyme N6-(dihydrolipoyl)lysine + NAD+ <=> Enzyme N6-(lipoyl)lysine + NADH + H+ (R07618, EC 1.8.1.4). Catalysed by dihydrolipoyl dehydrogenase: lpdA, FQB35_12375.

[dTDP-L-Rha biosynthesis, Glc-1P => dTDP-L-Rha (module M00793, complete in this genome)]
1. D-Glucose 1-phosphate <=> dTDP-glucose. dTTP + D-Glucose 1-phosphate <=> Diphosphate + dTDP-glucose (R02328, EC 2.7.7.24). Catalysed by glucose-1-phosphate thymidylyltransferase: FQB35_09200.
2. dTDP-glucose <=> dTDP-4-oxo-6-deoxy-D-glucose. dTDP-glucose <=> dTDP-4-oxo-6-deoxy-D-glucose + H2O (R06513, EC 4.2.1.46). Catalysed by dTDP-glucose 4,6-dehydratase: rfbB (FQB35_09210).
3. dTDP-4-oxo-6-deoxy-D-glucose <=> dTDP-4-dehydro-beta-L-rhamnose (R06514, EC 5.1.3.13). Catalysed by dTDP-4-dehydrorhamnose 3,5-epimerase: rfbC (FQB35_09215).
4. dTDP-4-dehydro-beta-L-rhamnose <=> dTDP-L-rhamnose. dTDP-L-rhamnose + NADP+ <=> dTDP-4-dehydro-beta-L-rhamnose + NADPH + H+ (R02777, EC 1.1.1.133). Catalysed by dTDP-4-dehydrorhamnose reductase: rfbD (FQB35_09205).

[Proline biosynthesis, glutamate => proline (module M00015, complete in this genome)]
1. L-Glutamate <=> L-Glutamyl 5-phosphate. ATP + L-Glutamate <=> ADP + L-Glutamyl 5-phosphate (R00239, EC 2.7.2.11). Catalysed by glutamate 5-kinase: proB (FQB35_07375).
2. L-Glutamyl 5-phosphate <=> L-Glutamate 5-semialdehyde. L-Glutamate 5-semialdehyde + Orthophosphate + NADP+ <=> L-Glutamyl 5-phosphate + NADPH + H+ (R03313, EC 1.2.1.41). Catalysed by glutamate-5-semialdehyde dehydrogenase: FQB35_07380.
3. L-Glutamate 5-semialdehyde <=> (S)-1-Pyrroline-5-carboxylate. L-Glutamate 5-semialdehyde <=> (S)-1-Pyrroline-5-carboxylate + H2O (R03314). Non-enzymatic.
4. (S)-1-Pyrroline-5-carboxylate <=> L-Proline. L-Proline + NADP+ <=> (S)-1-Pyrroline-5-carboxylate + NADPH + H+ (R01251, EC 1.5.1.2). Catalysed by pyrroline-5-carboxylate reductase: proC (FQB35_11505).

[UDP-Glc biosynthesis, Glc => UDP-Glc (module M00549, complete in this genome)]
1. alpha-D-Glucose <=> alpha-D-Glucose 6-phosphate. Reaction R01786 (FQB35_05550), as in step 1 of module M00001.
2. alpha-D-Glucose 6-phosphate <=> D-Glucose 1-phosphate. D-Glucose 1-phosphate <=> alpha-D-Glucose 6-phosphate (R00959, EC 5.4.2.2). Catalysed by phosphoglucomutase: FQB35_02705, FQB35_13425.
3. D-Glucose 1-phosphate <=> UDP-glucose. UTP + D-Glucose 1-phosphate <=> Diphosphate + UDP-glucose (R00289, EC 2.7.7.9). Catalysed by UTP--glucose-1-phosphate uridylyltransferase: galU (FQB35_02310).

[Phosphatidylethanolamine (PE) biosynthesis, PA => PS => PE (module M00093, complete in this genome)]
1. Phosphatidate <=> CDP-diacylglycerol. CTP + Phosphatidate <=> Diphosphate + CDP-diacylglycerol (R01799, EC 2.7.7.41). Catalysed by phosphatidate cytidylyltransferase: FQB35_07545.
2. CDP-diacylglycerol <=> Phosphatidylserine. CDP-diacylglycerol + L-Serine <=> CMP + Phosphatidylserine (R01800, EC 2.7.8.8). Catalysed by CDP-diacylglycerol---serine O-phosphatidyltransferase: pssA (FQB35_04890).
3. Phosphatidylserine <=> Phosphatidylethanolamine. Phosphatidylserine <=> Phosphatidylethanolamine + CO2 (R02055, EC 4.1.1.65). Catalysed by phosphatidylserine decarboxylase: FQB35_03070.

[Arginine biosynthesis, ornithine => arginine (module M00844, complete in this genome)]
1. Carbamoyl phosphate + L-Ornithine <=> L-Citrulline. Carbamoyl phosphate + L-Ornithine <=> Orthophosphate + L-Citrulline (R01398, EC 2.1.3.3). Catalysed by ornithine carbamoyltransferase: argF (FQB35_13925).
2. L-Citrulline + L-Aspartate <=> N-(L-Arginino)succinate. ATP + L-Citrulline + L-Aspartate <=> AMP + Diphosphate + N-(L-Arginino)succinate (R01954, EC 6.3.4.5). Catalysed by argininosuccinate synthase: FQB35_13935.
3. N-(L-Arginino)succinate <=> L-Arginine + Fumarate. N-(L-Arginino)succinate <=> Fumarate + L-Arginine (R01086, EC 4.3.2.1). Catalysed by argininosuccinate lyase: argH (FQB35_13930).

[Cysteine biosynthesis, serine => cysteine (module M00021, complete in this genome)]
1. L-Serine <=> O-Acetyl-L-serine. L-Serine + Acetyl-CoA <=> O-Acetyl-L-serine + CoA (R00586, EC 2.3.1.30). Catalysed by serine O-acetyltransferase: cysE (FQB35_01505).
2. O-Acetyl-L-serine + Hydrogen sulfide <=> L-Cysteine. O-Acetyl-L-serine + Hydrogen sulfide <=> L-Cysteine + Acetate (R00897, EC 2.5.1.47). Catalysed by cysteine synthase: cysK (FQB35_08440), FQB35_14285.

[Citrate cycle, first carbon oxidation, oxaloacetate => 2-oxoglutarate (module M00010, complete in this genome)]
1. Oxaloacetate + Acetyl-CoA <=> Citrate. Citrate + CoA <=> Acetyl-CoA + H2O + Oxaloacetate (R00351, EC 2.3.3.5). Catalysed by 2-methylcitrate synthase: FQB35_02975.
2. Citrate <=> Isocitrate. Reaction R01325 then R01900 or R01324. No gene is listed for this step.
3. Isocitrate <=> 2-Oxoglutarate. Isocitrate + NAD+ <=> 2-Oxoglutarate + CO2 + NADH + H+ (R00709, EC 1.1.1.41). Catalysed by isocitrate dehydrogenase (NAD+): FQB35_02980.

[Phosphate acetyltransferase-acetate kinase pathway, acetyl-CoA => acetate (module M00579, complete in this genome)]
1. Acetyl-CoA <=> Acetyl phosphate. Acetyl-CoA + Orthophosphate <=> CoA + Acetyl phosphate (R00230, EC 2.3.1.8). Catalysed by putative phosphotransacetylase: FQB35_03290, FQB35_05885, FQB35_10045.
2. Acetyl phosphate <=> Acetate. ATP + Acetate <=> ADP + Acetyl phosphate (R00315, EC 2.7.2.1). Catalysed by acetate kinase: FQB35_06310.

[UDP-GlcA/GalA biosynthesis, UDP-Glc => UDP-GlcA => UDP-GalA (module M00999, complete in this genome)]
1. UDP-glucose <=> UDP-glucuronate. UDP-glucose + H2O + 2 NAD+ <=> UDP-glucuronate + 2 NADH + 2 H+ (R00286, EC 1.1.1.22). Catalysed by UDPglucose 6-dehydrogenase: FQB35_00245.
2. UDP-glucuronate <=> UDP-D-galacturonate (R01385, EC 5.1.3.6). Catalysed by UDP-glucuronate 4-epimerase: FQB35_02635.

[UDP-ManNAcA biosynthesis, UDP-GlcNAc => UDP-ManNAcA (module M01014, complete in this genome)]
1. UDP-N-acetyl-alpha-D-glucosamine <=> UDP-N-acetyl-D-mannosamine (R00420, EC 5.1.3.14). Catalysed by UDP-N-acetylglucosamine 2-epimerase (non-hydrolysing): FQB35_13650.
2. UDP-N-acetyl-D-mannosamine <=> UDP-N-acetyl-D-mannosaminouronate. UDP-N-acetyl-D-mannosamine + 2 NAD+ + H2O <=> UDP-N-acetyl-D-mannosaminouronate + 2 NADH + 2 H+ (R03317, EC 1.1.1.336). Catalysed by UDP-N-acetyl-D-mannosaminuronic acid dehydrogenase: FQB35_13470.

[Reductive pentose phosphate cycle (Calvin cycle) (module M00165, partly present)]
1. CO2 + D-Ribulose 1,5-bisphosphate <=> 3-Phospho-D-glycerate. Reaction R00024. No gene is listed for this step.
2. 3-Phospho-D-glycerate <=> 3-Phospho-D-glyceroyl phosphate. Reaction R01512 (FQB35_05455), as in step 7 of module M00001.
3. 3-Phospho-D-glyceroyl phosphate <=> D-Glyceraldehyde 3-phosphate. Reaction R01061 (gap), as in step 6 of module M00001.
4. D-Glyceraldehyde 3-phosphate <=> Glycerone phosphate. Reaction R01015 (FQB35_05460), as in step 5 of module M00001.
5. D-Glyceraldehyde 3-phosphate + Glycerone phosphate <=> D-Fructose 1,6-bisphosphate. Reaction R01068 (FQB35_02115, FQB35_03450, FQB35_04055, fba), as in step 4 of module M00001.
6. D-Fructose 1,6-bisphosphate <=> D-Fructose 6-phosphate. D-Fructose 1,6-bisphosphate + H2O <=> D-Fructose 6-phosphate + Orthophosphate (R00762, EC 3.1.3.11). Catalysed by fructose-1,6-bisphosphatase II: glpX (FQB35_13720), glpX (FQB35_13725).
7. D-Fructose 6-phosphate + D-Glyceraldehyde 3-phosphate <=> D-Erythrose 4-phosphate + D-Xylulose 5-phosphate. Reaction R01067 (FQB35_03190, FQB35_03195), as in step 1 of module M00007.
8. D-Erythrose 4-phosphate + Glycerone phosphate <=> Sedoheptulose 1,7-bisphosphate. Sedoheptulose 1,7-bisphosphate <=> Glycerone phosphate + D-Erythrose 4-phosphate (R01829, EC 4.1.2.13). Catalysed by fructose-bisphosphate aldolase, class II: FQB35_02115, FQB35_03450, FQB35_04055, fba.
9. From the product of step 7: D-Erythrose 4-phosphate + D-Fructose 6-phosphate <=> Sedoheptulose 7-phosphate + D-Glyceraldehyde 3-phosphate. Reaction R08575 (fsa), as in step 2 of module M00007.
10. From the product of step 8: Sedoheptulose 1,7-bisphosphate <=> Sedoheptulose 7-phosphate. Reaction R01845. No gene is listed for this step.
11. Sedoheptulose 7-phosphate + D-Glyceraldehyde 3-phosphate <=> D-Ribose 5-phosphate + D-Xylulose 5-phosphate. Reaction R01641 (FQB35_03190, FQB35_03195), as in step 3 of module M00007.
12. D-Ribose 5-phosphate <=> D-Ribulose 5-phosphate. Reaction R01056 (rpiB), as in step 5 of module M00007.
13. From the product of step 11: D-Xylulose 5-phosphate <=> D-Ribulose 5-phosphate. Reaction R01529 (FQB35_06250), as in step 4 of module M00007.
14. D-Ribulose 5-phosphate <=> D-Ribulose 1,5-bisphosphate. Reaction R01523. No gene is listed for this step.

[De novo purine biosynthesis, PRPP + glutamine => IMP (module M00048, partly present)]
1. 5-Phospho-alpha-D-ribose 1-diphosphate + L-Glutamine <=> 5-Phosphoribosylamine. 5-Phosphoribosylamine + Diphosphate + L-Glutamate <=> L-Glutamine + 5-Phospho-alpha-D-ribose 1-diphosphate + H2O (R01072, EC 2.4.2.14). Catalysed by amidophosphoribosyltransferase: FQB35_12240.
2. 5-Phosphoribosylamine <=> 5'-Phosphoribosylglycinamide. ATP + 5-Phosphoribosylamine + Glycine <=> ADP + Orthophosphate + 5'-Phosphoribosylglycinamide (R04144, EC 6.3.4.13). Catalysed by phosphoribosylamine---glycine ligase: purD (FQB35_12220).
3. 5'-Phosphoribosylglycinamide <=> 5'-Phosphoribosyl-N-formylglycinamide. 10-Formyltetrahydrofolate + 5'-Phosphoribosylglycinamide <=> Tetrahydrofolate + 5'-Phosphoribosyl-N-formylglycinamide (R04325, EC 2.1.2.2). Catalysed by phosphoribosylglycinamide formyltransferase 1: FQB35_12230.
4. 5'-Phosphoribosyl-N-formylglycinamide <=> 2-(Formamido)-N1-(5'-phosphoribosyl)acetamidine. ATP + 5'-Phosphoribosyl-N-formylglycinamide + L-Glutamine + H2O <=> ADP + Orthophosphate + 2-(Formamido)-N1-(5'-phosphoribosyl)acetamidine + L-Glutamate (R04463, EC 6.3.5.3). Catalysed by phosphoribosylformylglycinamidine synthase: FQB35_12325.
5. 2-(Formamido)-N1-(5'-phosphoribosyl)acetamidine <=> Aminoimidazole ribotide. ATP + 2-(Formamido)-N1-(5'-phosphoribosyl)acetamidine <=> ADP + Orthophosphate + Aminoimidazole ribotide (R04208, EC 6.3.3.1). Catalysed by phosphoribosylformylglycinamidine cyclo-ligase: FQB35_12235.
6. Aminoimidazole ribotide <=> 5-Carboxyamino-1-(5-phospho-D-ribosyl)imidazole. Reaction R07404. No gene is listed for this step.
7. 5-Carboxyamino-1-(5-phospho-D-ribosyl)imidazole <=> 1-(5-Phospho-D-ribosyl)-5-amino-4-imidazolecarboxylate (R07405, EC 5.4.99.18). Catalysed by 5-(carboxyamino)imidazole ribonucleotide mutase: purE (FQB35_12250).
8. 1-(5-Phospho-D-ribosyl)-5-amino-4-imidazolecarboxylate <=> 1-(5'-Phosphoribosyl)-5-amino-4-(N-succinocarboxamide)-imidazole. ATP + 1-(5-Phospho-D-ribosyl)-5-amino-4-imidazolecarboxylate + L-Aspartate <=> ADP + Orthophosphate + 1-(5'-Phosphoribosyl)-5-amino-4-(N-succinocarboxamide)-imidazole (R04591, EC 6.3.2.6). Catalysed by phosphoribosylaminoimidazole-succinocarboxamide synthase: FQB35_12245.
9. 1-(5'-Phosphoribosyl)-5-amino-4-(N-succinocarboxamide)-imidazole <=> 1-(5'-Phosphoribosyl)-5-amino-4-imidazolecarboxamide. 1-(5'-Phosphoribosyl)-5-amino-4-(N-succinocarboxamide)-imidazole <=> Fumarate + 1-(5'-Phosphoribosyl)-5-amino-4-imidazolecarboxamide (R04559, EC 4.3.2.2). Catalysed by adenylosuccinate lyase: FQB35_07385.
10. 1-(5'-Phosphoribosyl)-5-amino-4-imidazolecarboxamide <=> 1-(5'-Phosphoribosyl)-5-formamido-4-imidazolecarboxamide. 10-Formyltetrahydrofolate + 1-(5'-Phosphoribosyl)-5-amino-4-imidazolecarboxamide <=> Tetrahydrofolate + 1-(5'-Phosphoribosyl)-5-formamido-4-imidazolecarboxamide (R04560, EC 2.1.2.3). Catalysed by phosphoribosylaminoimidazolecarboxamide formyltransferase / IMP cyclohydrolase: purH (FQB35_12225).
11. 1-(5'-Phosphoribosyl)-5-formamido-4-imidazolecarboxamide <=> IMP. IMP + H2O <=> 1-(5'-Phosphoribosyl)-5-formamido-4-imidazolecarboxamide (R01127, EC 3.5.4.10). Catalysed by phosphoribosylaminoimidazolecarboxamide formyltransferase / IMP cyclohydrolase: purH.

[Tetrahydrofolate biosynthesis, GTP => THF (module M00126, partly present)]
1. GTP <=> Formamidopyrimidine nucleoside triphosphate. GTP + H2O <=> Formamidopyrimidine nucleoside triphosphate (R00428, EC 3.5.4.16). Catalysed by GTP cyclohydrolase IA: folE (FQB35_00820).
2. Formamidopyrimidine nucleoside triphosphate <=> 2,5-Diaminopyrimidine nucleoside triphosphate. Formamidopyrimidine nucleoside triphosphate + H2O <=> 2,5-Diaminopyrimidine nucleoside triphosphate + Formate (R05046, EC 3.5.4.16). Catalysed by GTP cyclohydrolase IA: folE.
3. 2,5-Diaminopyrimidine nucleoside triphosphate <=> 2,5-Diamino-6-(5'-triphosphoryl-3',4'-trihydroxy-2'-oxopentyl)-amino-4-oxopyrimidine (R05048, EC 3.5.4.16). Catalysed by GTP cyclohydrolase IA: folE.
4. 2,5-Diamino-6-(5'-triphosphoryl-3',4'-trihydroxy-2'-oxopentyl)-amino-4-oxopyrimidine <=> 7,8-Dihydroneopterin 3'-triphosphate. 7,8-Dihydroneopterin 3'-triphosphate + H2O <=> 2,5-Diamino-6-(5'-triphosphoryl-3',4'-trihydroxy-2'-oxopentyl)-amino-4-oxopyrimidine (R04639, EC 3.5.4.16). Catalysed by GTP cyclohydrolase IA: folE.
5. 7,8-Dihydroneopterin 3'-triphosphate <=> Dihydroneopterin phosphate. Reaction R04638. No gene is listed for this step.
6. Dihydroneopterin phosphate <=> 7,8-Dihydroneopterin. Reaction R04621. No gene is listed for this step.
7. 7,8-Dihydroneopterin <=> 6-(Hydroxymethyl)-7,8-dihydropterin. 7,8-Dihydroneopterin <=> Glycolaldehyde + 6-(Hydroxymethyl)-7,8-dihydropterin (R03504, EC 4.1.2.25). Catalysed by 7,8-dihydroneopterin aldolase/epimerase/oxygenase: folB (FQB35_00810).
8. 6-(Hydroxymethyl)-7,8-dihydropterin <=> 6-Hydroxymethyl-7,8-dihydropterin diphosphate. ATP + 6-(Hydroxymethyl)-7,8-dihydropterin <=> AMP + 6-Hydroxymethyl-7,8-dihydropterin diphosphate (R03503, EC 2.7.6.3). Catalysed by 2-amino-4-hydroxy-6-hydroxymethyldihydropteridine diphosphokinase: folK (FQB35_00805).
9. From the product of step 7: 6-(Hydroxymethyl)-7,8-dihydropterin <=> Dihydropteroate. 6-(Hydroxymethyl)-7,8-dihydropterin + 4-Aminobenzoate <=> Dihydropteroate + H2O (R03066, EC 2.5.1.15). Catalysed by dihydropteroate synthase: folP (FQB35_00815).
10. From the product of step 8: 6-Hydroxymethyl-7,8-dihydropterin diphosphate <=> Dihydropteroate. 6-Hydroxymethyl-7,8-dihydropterin diphosphate + 4-Aminobenzoate <=> Diphosphate + Dihydropteroate (R03067, EC 2.5.1.15). Catalysed by dihydropteroate synthase: folP.
11. Dihydropteroate <=> Dihydrofolate. ATP + Dihydropteroate + L-Glutamate <=> ADP + Orthophosphate + Dihydrofolate (R02237, EC 6.3.2.12, 6.3.2.17). Catalysed by dihydrofolate synthase / folylpolyglutamate synthase: FQB35_09560.
12. Dihydrofolate <=> Tetrahydrofolate. Reaction R00936 or R00939. No gene is listed for this step.

[Riboflavin biosynthesis, plants and bacteria, GTP => riboflavin/FMN/FAD (module M00125, partly present)]
1. GTP <=> 2,5-Diamino-6-(5-phospho-D-ribosylamino)pyrimidin-4(3H)-one. GTP + 4 H2O <=> Formate + 2,5-Diamino-6-(5-phospho-D-ribosylamino)pyrimidin-4(3H)-one + 2 Orthophosphate (R00425, EC 3.5.4.25). Catalysed by 3,4-dihydroxy 2-butanone 4-phosphate synthase / GTP cyclohydrolase II: FQB35_14070.
2. 2,5-Diamino-6-(5-phospho-D-ribosylamino)pyrimidin-4(3H)-one <=> 5-Amino-6-(5'-phosphoribosylamino)uracil. 2,5-Diamino-6-(5-phospho-D-ribosylamino)pyrimidin-4(3H)-one + H2O <=> 5-Amino-6-(5'-phosphoribosylamino)uracil + Ammonia (R03459, EC 3.5.4.26). Catalysed by diaminohydroxyphosphoribosylaminopyrimidine deaminase / 5-amino-6-(5-phosphoribosylamino)uracil reductase: ribD (FQB35_14055).
3. 5-Amino-6-(5'-phosphoribosylamino)uracil <=> 5-Amino-6-(5'-phospho-D-ribitylamino)uracil. 5-Amino-6-(5'-phospho-D-ribitylamino)uracil + NADP+ <=> 5-Amino-6-(5'-phosphoribosylamino)uracil + NADPH + H+ (R03458, EC 1.1.1.193). Catalysed by diaminohydroxyphosphoribosylaminopyrimidine deaminase / 5-amino-6-(5-phosphoribosylamino)uracil reductase: ribD.
4. 5-Amino-6-(5'-phospho-D-ribitylamino)uracil <=> 5-Amino-6-(1-D-ribitylamino)uracil. Reaction R07280. No gene is listed for this step.
5. New starting compound: D-Ribulose 5-phosphate <=> L-3,4-Dihydroxybutan-2-one 4-phosphate. D-Ribulose 5-phosphate <=> L-3,4-Dihydroxybutan-2-one 4-phosphate + Formate (R07281, EC 4.1.99.12). Catalysed by 3,4-dihydroxy 2-butanone 4-phosphate synthase / GTP cyclohydrolase II: FQB35_14070.
6. 5-Amino-6-(1-D-ribitylamino)uracil + L-3,4-Dihydroxybutan-2-one 4-phosphate <=> 6,7-Dimethyl-8-(D-ribityl)lumazine. 5-Amino-6-(1-D-ribitylamino)uracil + L-3,4-Dihydroxybutan-2-one 4-phosphate <=> 6,7-Dimethyl-8-(D-ribityl)lumazine + 2 H2O + Orthophosphate (R04457, EC 2.5.1.78). Catalysed by 6,7-dimethyl-8-ribityllumazine synthase: FQB35_14075.
7. 6,7-Dimethyl-8-(D-ribityl)lumazine <=> Riboflavin. 2 6,7-Dimethyl-8-(D-ribityl)lumazine <=> Riboflavin + 5-Amino-6-(1-D-ribitylamino)uracil (R00066, EC 2.5.1.9). Catalysed by riboflavin synthase: ribE (FQB35_14065).
8. Riboflavin <=> FMN. ATP + Riboflavin <=> ADP + FMN (R00549, EC 2.7.1.26). Catalysed by riboflavin kinase / FMN adenylyltransferase: FQB35_07480.
9. FMN <=> FAD. ATP + FMN <=> Diphosphate + FAD (R00161, EC 2.7.7.2). Catalysed by riboflavin kinase / FMN adenylyltransferase: FQB35_07480.

[Histidine biosynthesis, PRPP => histidine (module M00026, partly present)]
1. 5-Phospho-alpha-D-ribose 1-diphosphate <=> 1-(5-Phospho-D-ribosyl)-ATP. 1-(5-Phospho-D-ribosyl)-ATP + Diphosphate <=> ATP + 5-Phospho-alpha-D-ribose 1-diphosphate (R01071, EC 2.4.2.17). Catalysed by ATP phosphoribosyltransferase: FQB35_05740; ATP phosphoribosyltransferase regulatory subunit: hisZ (FQB35_05735).
2. 1-(5-Phospho-D-ribosyl)-ATP <=> Phosphoribosyl-AMP. 1-(5-Phospho-D-ribosyl)-ATP + H2O <=> Phosphoribosyl-AMP + Diphosphate (R04035, EC 3.6.1.31). Catalysed by phosphoribosyl-AMP cyclohydrolase / phosphoribosyl-ATP pyrophosphohydrolase: FQB35_05770.
3. Phosphoribosyl-AMP <=> 5-(5-Phospho-D-ribosylaminoformimino)-1-(5-phosphoribosyl)-imidazole-4-carboxamide. Phosphoribosyl-AMP + H2O <=> 5-(5-Phospho-D-ribosylaminoformimino)-1-(5-phosphoribosyl)-imidazole-4-carboxamide (R04037, EC 3.5.4.19). Catalysed by phosphoribosyl-AMP cyclohydrolase / phosphoribosyl-ATP pyrophosphohydrolase: FQB35_05770.
4. 5-(5-Phospho-D-ribosylaminoformimino)-1-(5-phosphoribosyl)-imidazole-4-carboxamide <=> N-(5'-Phospho-D-1'-ribulosylformimino)-5-amino-1-(5''-phospho-D-ribosyl)-4-imidazolecarboxamide (R04640, EC 5.3.1.16). Catalysed by phosphoribosylformimino-5-aminoimidazole carboxamide ribotide isomerase: hisA (FQB35_05760).
5. N-(5'-Phospho-D-1'-ribulosylformimino)-5-amino-1-(5''-phospho-D-ribosyl)-4-imidazolecarboxamide <=> D-erythro-1-(Imidazol-4-yl)glycerol 3-phosphate. N-(5'-Phospho-D-1'-ribulosylformimino)-5-amino-1-(5''-phospho-D-ribosyl)-4-imidazolecarboxamide + L-Glutamine <=> D-erythro-1-(Imidazol-4-yl)glycerol 3-phosphate + 1-(5'-Phosphoribosyl)-5-amino-4-imidazolecarboxamide + L-Glutamate (R04558, EC 4.3.2.10). Catalysed by imidazole glycerol-phosphate synthase subunit HisF: hisF (FQB35_05765); imidazole glycerol-phosphate synthase subunit HisH: hisH (FQB35_05755).
6. D-erythro-1-(Imidazol-4-yl)glycerol 3-phosphate <=> 3-(Imidazol-4-yl)-2-oxopropyl phosphate. D-erythro-1-(Imidazol-4-yl)glycerol 3-phosphate <=> 3-(Imidazol-4-yl)-2-oxopropyl phosphate + H2O (R03457, EC 4.2.1.19). Catalysed by imidazoleglycerol-phosphate dehydratase: hisB (FQB35_05750).
7. 3-(Imidazol-4-yl)-2-oxopropyl phosphate <=> L-Histidinol phosphate. L-Histidinol phosphate + 2-Oxoglutarate <=> 3-(Imidazol-4-yl)-2-oxopropyl phosphate + L-Glutamate (R03243, EC 2.6.1.9). Catalysed by histidinol-phosphate aminotransferase: hisC (FQB35_05745).
8. L-Histidinol phosphate <=> L-Histidinol. L-Histidinol phosphate + H2O <=> L-Histidinol + Orthophosphate (R03013, EC 3.1.3.15). Catalysed by histidinol-phosphatase (PHP family): FQB35_03075.
9. L-Histidinol <=> L-Histidinal. Reaction R03012. No gene is listed for this step.
10. L-Histidinal <=> L-Histidine. Reaction R01163. No gene is listed for this step.

[Methionine biosynthesis, aspartate => homoserine => methionine (module M00017, partly present)]
1. L-Aspartate <=> 4-Phospho-L-aspartate. Reaction R00480 (FQB35_01025, FQB35_02720, dapG), as in step 1 of module M00016.
2. 4-Phospho-L-aspartate <=> L-Aspartate 4-semialdehyde. Reaction R02291 (FQB35_09440), as in step 2 of module M00016.
3. L-Aspartate 4-semialdehyde <=> L-Homoserine. Reaction R01773 (FQB35_05325), as in step 3 of module M00018. Alternatively: Reaction R01775 (FQB35_05325), as in step 3 of module M00018.
4. L-Homoserine <=> O-Succinyl-L-homoserine. Succinyl-CoA + L-Homoserine <=> CoA + O-Succinyl-L-homoserine (R01777, EC 2.3.1.46). Catalysed by homoserine O-succinyltransferase/O-acetyltransferase: metA (FQB35_04295).
5. O-Succinyl-L-homoserine <=> L-Cystathionine. Reaction R03260. No gene is listed for this step.
6. From the product of step 3: L-Homoserine <=> O-Phospho-L-homoserine. Reaction R01771 (FQB35_01455), as in step 4 of module M00018.
7. O-Phospho-L-homoserine <=> L-Cystathionine. Reaction R13363. No gene is listed for this step.
8. L-Cystathionine <=> L-Homocysteine. L-Cystathionine + H2O <=> L-Homocysteine + Ammonia + Pyruvate (R01286, EC 4.4.1.13). Catalysed by cysteine-S-conjugate beta-lyase: FQB35_14290.
9. L-Homocysteine <=> L-Methionine. 5-Methyltetrahydrofolate + L-Homocysteine <=> Tetrahydrofolate + L-Methionine (R00946, EC 2.1.1.13). Catalysed by 5-methyltetrahydrofolate--homocysteine methyltransferase: FQB35_11370.

[Cobalamin biosynthesis, aerobic, uroporphyrinogen III => precorrin 2 => cobyrinate a,c-diamide (module M00925, partly present)]
1. Uroporphyrinogen III <=> Precorrin 2. Reaction R03194 (cobA), as in step 1 of module M00924.
2. Precorrin 2 <=> Precorrin 3A. S-Adenosyl-L-methionine + Precorrin 2 <=> S-Adenosyl-L-homocysteine + Precorrin 3A + H+ (R03948, EC 2.1.1.130). Catalysed by precorrin-2/cobalt-factor-2 C20-methyltransferase: FQB35_11085.
3. Precorrin 3A <=> Precorrin 3B. Reaction R05217. No gene is listed for this step.
4. Precorrin 3B <=> Precorrin 4. S-Adenosyl-L-methionine + Precorrin 3B <=> S-Adenosyl-L-homocysteine + Precorrin 4 (R05180, EC 2.1.1.131). Catalysed by precorrin-3B C17-methyltransferase / cobalt-factor III methyltransferase: cobJ.
5. Precorrin 4 <=> Precorrin 5. S-Adenosyl-L-methionine + Precorrin 4 <=> S-Adenosyl-L-homocysteine + Precorrin 5 (R05181, EC 2.1.1.133). Catalysed by precorrin-4/cobalt-precorrin-4 C11-methyltransferase: cobM.
6. Precorrin 5 <=> Precorrin 6X. Reaction R05219. No gene is listed for this step.
7. Precorrin 6X <=> Precorrin 6Y. Precorrin 6Y + NADP+ <=> Precorrin 6X + NADPH + H+ (R05150, EC 1.3.1.54). Catalysed by precorrin-6A/cobalt-precorrin-6A reductase: FQB35_05240.
8. Precorrin 6Y <=> Precorrin 8X. Reaction R05149. No gene is listed for this step.
9. Precorrin 8X <=> Hydrogenobyrinate (R05177, EC 5.4.99.61). Catalysed by precorrin-8X/cobalt-precorrin-8 methylmutase: FQB35_05200.
10. Hydrogenobyrinate <=> Hydrogenobyrinate a,c diamide. Hydrogenobyrinate + 2 L-Glutamine + 2 ATP + 2 H2O <=> Hydrogenobyrinate a,c diamide + 2 Orthophosphate + 2 L-Glutamate + 2 ADP (R05224, EC 6.3.5.9). Catalysed by cobyrinic acid a,c-diamide synthase: FQB35_05175.
11. Hydrogenobyrinate a,c diamide <=> Cob(II)yrinate a,c diamide. Hydrogenobyrinate a,c diamide + Cobalt ion + ATP + H2O <=> Cob(II)yrinate a,c diamide + Orthophosphate + ADP + H+ (R05227, EC 6.6.1.2). Catalysed by cobaltochelatase CobN: FQB35_11725.

[Thiamine biosynthesis, prokaryotes, AIR (+ DXP/tyrosine) => TMP/TPP (module M00127, partly present)]
1. Sulfur-carrier protein <=> Adenylyl-[sulfur-carrier protein]. Sulfur-carrier protein + ATP <=> Adenylyl-[sulfur-carrier protein] + Diphosphate (R07459, EC 2.7.7.73). Catalysed by sulfur carrier protein ThiS adenylyltransferase: thiF (FQB35_00640).
